Recon3D_copy (cdanielmachado/fluxbound): Drug metabolism (part 1 of 3)
Organism: Homo sapiens
572 reactions and 55 genes.
The model file names no subsystems; reactions are grouped by the subsystem or pathway that their identifiers have in BiGG, VMH, KEGG or MetaCyc, so a group may be only a fragment of its pathway.

1. Conversion of 6-beta-carboxy simvastatin lactone to acid form (6CSMVACIDhep)
   6'-beta-carboxy-simvastatin-lactone form + H2O → 6'-beta-carboxy-simvastatin-acid form + H+  (cytosol)
   Genes: PON3

2. Efflux of 6-beta-carboxy-simvastatin-acid form into bile (6CSMVACIDteb)
   6'-beta-carboxy-simvastatin-acid form [cytosol] + ATP [cytosol] + H2O [cytosol] → 6'-beta-carboxy-simvastatin-acid form [extracellular space] + ADP [cytosol] + H+ [cytosol] + Phosphate [cytosol]

3. Uptake of 6-beta-hydroxy-lovastatin by hepatocytes (6HLVSTthep)
   6'-beta-hydroxy-lovastatin lactone form [extracellular space] ⇌ 6'-beta-hydroxy-lovastatin lactone form [cytosol]

4. Conversion of lactone form of 6-beta-hydroxy-lovastatin to acid form (6HLVSTAChep)
   6'-beta-hydroxy-lovastatin lactone form + H2O → 6'-beta-hydroxy-lovastatin-acid form + H+  (cytosol)
   Genes: PON3

5. Acid catalyzed rearrangement of 6-beta-hydroxy-lovastatin-acid form (ISOLVSTAChep)
   6'-beta-hydroxy-lovastatin-acid form → 3'-hydroxy-iso-delta-4',5'-hydroxy acid form of lovastatin  (cytosol)

6. Release of 3-hydroxy-iso-delta-4,5-hydroxy acid form of lovastatin into bile (ISOLVSTtbc)
   ATP [cytosol] + H2O [cytosol] + 3'-hydroxy-iso-delta-4',5'-hydroxy acid form of lovastatin [cytosol] → ADP [cytosol] + H+ [cytosol] + 3'-hydroxy-iso-delta-4',5'-hydroxy acid form of lovastatin [extracellular space] + Phosphate [cytosol]
   Genes: ABCB1

7. 6HLVSTACIDitr
   6'-beta-hydroxy-lovastatin-acid form [endoplasmic reticulum] ⇌ 6'-beta-hydroxy-lovastatin-acid form [cytosol]

8. 6HLVSTitr
   6'-beta-hydroxy-lovastatin lactone form [endoplasmic reticulum] ⇌ 6'-beta-hydroxy-lovastatin lactone form [cytosol]

9. Conversion of 6-beta-hydroxy-methyl simvastatin lactone to acid form (6HMSMVACIDhep)
   6'-beta-hydroxy-methyl-simvastatin-lactone form + H2O → 6'-beta-hydroxy-methyl-simvastatin-acid form + H+  (cytosol)
   Genes: PON3

10. Efflux of 6-beta-hydroxy-methyl-simvastatin-acid into bile (6HMSMVACIDteb)
   6'-beta-hydroxy-methyl-simvastatin-acid form [cytosol] + ATP [cytosol] + H2O [cytosol] → 6'-beta-hydroxy-methyl-simvastatin-acid form [extracellular space] + ADP [cytosol] + H+ [cytosol] + Phosphate [cytosol]

11. Uptake of 6-exomethylene-lovastatin by hepatocytes (6MELVSTthep)
   6'-exomethylene-lovastatin lactone form [extracellular space] ⇌ 6'-exomethylene-lovastatin lactone form [cytosol]

12. Conversion of lactone form of 6-exomethylene-lovastatin to acid form (6MELACAChep)
   6'-exomethylene-lovastatin lactone form + H2O → 6'-exomethylene-lovastatin-acid form + H+  (cytosol)
   Genes: PON3

13. 6MELVACIDitr
   6'-exomethylene-lovastatin-acid form [endoplasmic reticulum] ⇌ 6'-exomethylene-lovastatin-acid form [cytosol]

14. Release of 6-exomethylene-lovastatin-acid form into bile (6MELVACtbc)
   6'-exomethylene-lovastatin-acid form [cytosol] + ATP [cytosol] + H2O [cytosol] → 6'-exomethylene-lovastatin-acid form [extracellular space] + ADP [cytosol] + H+ [cytosol] + Phosphate [cytosol]
   Genes: ABCB1

15. 6MELVSTitr
   6'-exomethylene-lovastatin lactone form [endoplasmic reticulum] ⇌ 6'-exomethylene-lovastatin lactone form [cytosol]

16. Exit of 6-hydroxy-fluvastatin-glucuronide into hepatic vein for excretion in urine (6OHFVSGLUtev)
   6-hydroxy-fluvastatin-glucuronide [cytosol] ⇌ 6-hydroxy-fluvastatin-glucuronide [extracellular space]

17. Release of S-carboxy ibuprofen glucuronide into hepatic vein (CARBIBUP_SGLUthv)
   S-carboxy ibuprofen glucuronide [cytosol] ⇌ S-carboxy ibuprofen glucuronide [extracellular space]

18. Uptake of allopurinol by the enterocytes (ALLOP2tu)
   Allopurinol [extracellular space] + H+ [extracellular space] → Allopurinol [cytosol] + H+ [cytosol]
   Genes: SLC28A3

19. Oxidation of allopurinol to oxypurinol in hepatocytes (ALLOPOXDhep)
   Allopurinol + H2O + O2 → Hydrogen peroxide + Oxypurinol  (cytosol)
   Genes: XDH or AOX1

20. Conjugation of oxypurinol to oxypurinol-1-riboside (OXYP1CONJ)
   Oxypurinol + Udp-ribose → H+ + Oxypurinol-1-riboside + UDP  (cytosol)

21. Release of oxypurinol-1-riboside into hepatic vein (OXYPR1tehv)
   Oxypurinol-1-riboside [cytosol] ⇌ Oxypurinol-1-riboside [extracellular space]

22. Conjugation of oxypurinol to oxypurinol-7-riboside (OXYP2CONJ)
   Oxypurinol + Udp-ribose → H+ + Oxypurinol-7-riboside + UDP  (cytosol)

23. Release of oxypurinol-7-riboside into hepatic vein (OXYPR7tehv)
   Oxypurinol-7-riboside [cytosol] ⇌ Oxypurinol-7-riboside [extracellular space]

24. Uptake of oxypurinol by hepatocytes (OXYPthc)
   Oxypurinol [extracellular space] ⇌ Oxypurinol [cytosol]
   Genes: SLC22A7

25. Release of oxypurinol into portal blood (OXYPtepv)
   H+ [cytosol] + Oxypurinol [cytosol] ⇌ H+ [extracellular space] + Oxypurinol [extracellular space]

26. Uptake of allopurinol by the hepatocytes (ALLOPtepvb)
   Allopurinol [extracellular space] ⇌ Allopurinol [cytosol]
   Genes: SLC22A7

27. Efflux of AM1Ac-cyclosporine into hepatic vein (AM1ACCStev)
   AM1Ac (cyclosporine) [cytosol] ⇌ AM1Ac (cyclosporine) [extracellular space]

28. Exit of deoxy-fluvastatin-dinor into hepatic vein for excretion in urine (DEOXFVStev)
   Deoxy-fluvastatin-dinor [cytosol] ⇌ Deoxy-fluvastatin-dinor [extracellular space]

29. Efflux of N-desisopropyl-fluvastatin into bile for excretion into faeces (DESFVSteb)
   ATP [cytosol] + N-desisopropyl-fluvastatin [cytosol] + H2O [cytosol] → ADP [cytosol] + N-desisopropyl-fluvastatin [extracellular space] + H+ [cytosol] + Phosphate [cytosol]

30. Efflux of 31-O-Desmethyl,19-Hydroxy,37, 39-Epoxy-tacrolimus into bile (EPOXTACteb)
   ATP [cytosol] + 31-O-Desmethyl,19-Hydroxy,37, 39-Epoxy-tacrolimus [cytosol] + H2O [cytosol] → ADP [cytosol] + 31-O-Desmethyl,19-Hydroxy,37, 39-Epoxy-tacrolimus [extracellular space] + H+ [cytosol] + Phosphate [cytosol]

31. Exit of 31-O-Desmethyl,19-Hydroxy,37, 39-Epoxy-tacrolimus into hepatic vein (EPOXTACtev)
   31-O-Desmethyl,19-Hydroxy,37, 39-Epoxy-tacrolimus [cytosol] → 31-O-Desmethyl,19-Hydroxy,37, 39-Epoxy-tacrolimus [extracellular space]

32. Exit of des-isopropyl-dihydro-fluvastatin-tetranor-glucuronide into hepatic vein for excretion in urine (FVSTETGLUtev)
   Des-isopropyl-dihydro-fluvastatin-tetranor-glucuronide [cytosol] ⇌ Des-isopropyl-dihydro-fluvastatin-tetranor-glucuronide [extracellular space]

33. Exit of des-isopropyl-dihydro-fluvastatin-tetranor into hepatic vein for excretion in urine (FVSTETtev)
   Des-isopropyl-dihydro-fluvastatin-tetranor [cytosol] ⇌ Des-isopropyl-dihydro-fluvastatin-tetranor [extracellular space]

34. Efflux of glucuronide-thiomethyl-acetaminophen conjugate into hepatic vein (GTACMPtev)
   ATP [cytosol] + Glucuronide-thiomethyl-acetaminophen conjugate [cytosol] + H2O [cytosol] → ADP [cytosol] + Glucuronide-thiomethyl-acetaminophen conjugate [extracellular space] + H+ [cytosol] + Phosphate [cytosol]

35. Passive diffusion of ibuprofen R (IBUP_Rtdu)
   Ibuprofen-R [extracellular space] ⇌ Ibuprofen-R [cytosol]

36. IBUP Ritr (IBUP_Ritr)
   Ibuprofen-R [cytosol] ⇌ Ibuprofen-R [endoplasmic reticulum]

37. Oxidation of R-ibuprofen to 2-hydroxy-ibuprofen in heaptocytes (IBUP_RCYP2hep)
   H+ + Ibuprofen-R + NADPH + O2 → 2-hydroxy-R-ibuprofen + H2O + NADP+  (endoplasmic reticulum)
   Genes: CYP2C9 or CYP2C8 or CYP3A4 or CYP2C19

38. 2HIBUP Ritr (2HIBUP_Ritr)
   2-hydroxy-R-ibuprofen [endoplasmic reticulum] ⇌ 2-hydroxy-R-ibuprofen [cytosol]

39. Release of R-2-hydroxy-ibuprofen into hepatic vein (2HIBUP_Rthv)
   2-hydroxy-R-ibuprofen [cytosol] ⇌ 2-hydroxy-R-ibuprofen [extracellular space]

40. Oxidation of R-ibuprofen to 3-hydroxy-ibuprofen in heaptocytes (IBUP_RCYP3hep)
   H+ + Ibuprofen-R + NADPH + O2 → 3-hydroxy R-ibuprofen + H2O + NADP+  (endoplasmic reticulum)
   Genes: CYP2C9 or CYP2C8 or CYP3A4 or CYP2C19

41. 3HIBUP Ritr (3HIBUP_Ritr)
   3-hydroxy R-ibuprofen [endoplasmic reticulum] ⇌ 3-hydroxy R-ibuprofen [cytosol]

42. Release of R-3-hydroxy-ibuprofen into hepatic vein (3HIBUP_Rthv)
   3-hydroxy R-ibuprofen [cytosol] ⇌ 3-hydroxy R-ibuprofen [extracellular space]

43. Oxidation of R-3-hydroxy ibuprofen to R-carboxy ibuprofen (IBUP_RCYPCARhep)
   3-hydroxy R-ibuprofen + O2 → R-carboxy ibuprofen + H2O + H+  (cytosol)
   Genes: CYP2C9

44. Release of R-carboxy ibuprofen into hepatic vein (CARIBUP_Rthv)
   R-carboxy ibuprofen [cytosol] ⇌ R-carboxy ibuprofen [extracellular space]

45. Thioesterification of ibuprofen R in hepatocytes (IBUP_RASCL1hep)
   ATP + CoA + Ibuprofen-R → AMP + Ibuprofen-CoA-R form + Diphosphate  (cytosol)
   Genes: ACSL1

46. Chiral conversion of R to S form of iburpofen in hepatocytes (IBUP_Rshep)
   Ibuprofen-CoA-R form ⇌ Ibuprofen-CoA-S form  (cytosol)
   Genes: AMACR

47. Taurine conjugation of S-ibuprofen (IBUP_SCONJhep)
   Ibuprofen-CoA-S form + Taurine → CoA + H+ + Taurine conjugate of S-ibuprofen  (cytosol)

48. Release of taurine conjugate of S-ibuprofen into hepatic vein (TAURIBUP_Sthv)
   Taurine conjugate of S-ibuprofen [cytosol] ⇌ Taurine conjugate of S-ibuprofen [extracellular space]

49. Hydrolysis of ibuprofen-CoA in hepatocytes (IBUP_SACOT2)
   H2O + Ibuprofen-CoA-S form → CoA + H+ + Ibuprofen-S  (cytosol)
   Genes: ACOT2 or ACOT4 or ACOT8 or ACOT11

50. Biliary excretion of ibuprofen from hepatocytes (IBUP_Stbc)
   ATP [cytosol] + H2O [cytosol] + Ibuprofen-S [cytosol] → ADP [cytosol] + H+ [cytosol] + Ibuprofen-S [extracellular space] + Phosphate [cytosol]

51. Uptake of ibuprofen-S into hepatocytes (IBUP_Stdhep)
   Ibuprofen-S [extracellular space] + Urate [cytosol] ⇌ Ibuprofen-S [cytosol] + Urate [extracellular space]

52. IBUP Sitr (IBUP_Sitr)
   Ibuprofen-S [cytosol] ⇌ Ibuprofen-S [endoplasmic reticulum]

53. Glucuronidation of ibuprofen in hepatocytes (IBUPGT_HEP)
   Ibuprofen-S + UDP-D-glucuronate → Ibuprofen acyl glucuronide + UDP  (endoplasmic reticulum)
   Genes: UGT1A3 or UGT1A9 or UGT2B7

54. IBUPGLUCitr
   Ibuprofen acyl glucuronide [endoplasmic reticulum] ⇌ Ibuprofen acyl glucuronide [cytosol]

55. Uptake of ibuprofen acyl glucuronide into hepatocytes (IBUPGLUCtchep)
   Ibuprofen acyl glucuronide [extracellular space] ⇌ Ibuprofen acyl glucuronide [cytosol]

56. Release of iboprofen acyl glucuronides into the portal blood (IBUPGLUCtpvb)
   ATP [cytosol] + H2O [cytosol] + Ibuprofen acyl glucuronide [cytosol] → ADP [cytosol] + H+ [cytosol] + Ibuprofen acyl glucuronide [extracellular space] + Phosphate [cytosol]

57. Oxidation of S-ibuprofen to 1-hydroxy ibuprofen (IBUP_SCYP1hep)
   H+ + Ibuprofen-S + NADPH + O2 → 1-hydroxy S-ibuprofen + H2O + NADP+  (endoplasmic reticulum)
   Genes: CYP2C9

58. 1HIBUP Sitr (1HIBUP_Sitr)
   1-hydroxy S-ibuprofen [endoplasmic reticulum] ⇌ 1-hydroxy S-ibuprofen [cytosol]

59. Release of 1-hydroxy-ibuprofen into hepatic vein (1HIBUP_Sthv)
   1-hydroxy S-ibuprofen [cytosol] ⇌ 1-hydroxy S-ibuprofen [extracellular space]

60. Glucuronidation of 1-hydroxy ibuprofen (1HIBUP_SGLUhep)
   1-hydroxy S-ibuprofen + UDP-D-glucuronate → 1-hydroxy S-ibuprofen-glucuronide + UDP  (endoplasmic reticulum)
   Genes: UGT1A3 or UGT1A9 or UGT2B7

61. 1HIBUPGLUitr
   1-hydroxy S-ibuprofen-glucuronide [endoplasmic reticulum] ⇌ 1-hydroxy S-ibuprofen-glucuronide [cytosol]

62. Release of 1-hydroxy S-ibuprofen-glucuronide into hepatic vein (1HIBUPGLUC_Sthv)
   1-hydroxy S-ibuprofen-glucuronide [cytosol] ⇌ 1-hydroxy S-ibuprofen-glucuronide [extracellular space]

63. Oxidation of S-ibuprofen to 2-hydroxy-ibuprofen in heaptocytes (IBUP_SCYP2hep)
   H+ + Ibuprofen-S + NADPH + O2 → 2-hydroxy-S-ibuprofen + H2O + NADP+  (endoplasmic reticulum)
   Genes: CYP2C9 or CYP2C8 or CYP3A4 or CYP2C19

64. 2HIBUP Sitr (2HIBUP_Sitr)
   2-hydroxy-S-ibuprofen [endoplasmic reticulum] ⇌ 2-hydroxy-S-ibuprofen [cytosol]

65. Release of S-2-hydroxy-ibuprofen into hepatic vein (2HIBUP_Sthv)
   2-hydroxy-S-ibuprofen [cytosol] ⇌ 2-hydroxy-S-ibuprofen [extracellular space]

66. Glucuronidation of S-2-hydroxy ibuprofen (2HIBUP_SGLUhep)
   2-hydroxy-S-ibuprofen + UDP-D-glucuronate → 2-hydroxy S-ibuprofen-glucuronide + UDP  (endoplasmic reticulum)
   Genes: UGT1A3 or UGT1A9 or UGT2B7

67. 2HIBUPGLUC Sitr (2HIBUPGLUC_Sitr)
   2-hydroxy S-ibuprofen-glucuronide [endoplasmic reticulum] ⇌ 2-hydroxy S-ibuprofen-glucuronide [cytosol]

68. Release of 2-hydroxy S-ibuprofen-glucuronide into hepatic vein (2HIBUPGLUC_Sthv)
   2-hydroxy S-ibuprofen-glucuronide [cytosol] ⇌ 2-hydroxy S-ibuprofen-glucuronide [extracellular space]

69. Oxidation of S-ibuprofen to 3-hydroxy-ibuprofen in heaptocytes (IBUP_SCYP3hep)
   H+ + Ibuprofen-S + NADPH + O2 → 3-hydroxy S-ibuprofen + H2O + NADP+  (endoplasmic reticulum)
   Genes: CYP2C9 or CYP2C8 or CYP3A4 or CYP2C19

70. 3HIBUP Sitr (3HIBUP_Sitr)
   3-hydroxy S-ibuprofen [endoplasmic reticulum] ⇌ 3-hydroxy S-ibuprofen [cytosol]

71. Release of S-3-hydroxy-ibuprofen into hepatic vein (3HIBUP_Sthv)
   3-hydroxy S-ibuprofen [cytosol] ⇌ 3-hydroxy S-ibuprofen [extracellular space]

72. Oxidation of S-3-hydroxy ibuprofen to S-carboxy ibuprofen (IBUP_SCYPCARhep)
   3-hydroxy S-ibuprofen + O2 → S-carboxy ibuprofen + H2O + H+  (cytosol)
   Genes: CYP2C9

73. Release of S-carboxy ibuprofen into hepatic vein (CARIBUP_Sthv)
   S-carboxy ibuprofen [cytosol] ⇌ S-carboxy ibuprofen [extracellular space]

74. CARIBUP Sitr (CARIBUP_Sitr)
   S-carboxy ibuprofen [cytosol] ⇌ S-carboxy ibuprofen [endoplasmic reticulum]

75. Glucuronidation of S-carboxy ibuprofen (CARIBUP_SGLUhep)
   S-carboxy ibuprofen + UDP-D-glucuronate → S-carboxy ibuprofen glucuronide + UDP  (endoplasmic reticulum)
   Genes: UGT1A3 or UGT1A9 or UGT2B7

76. CARIBUPGLU Sitr (CARIBUPGLU_Sitr)
   S-carboxy ibuprofen glucuronide [cytosol] ⇌ S-carboxy ibuprofen glucuronide [endoplasmic reticulum]

77. Glucuronidation of S-3-hydroxy ibuprofen (3HIBUP_SGLUhep)
   3-hydroxy S-ibuprofen + UDP-D-glucuronate → 3-hydroxy S-ibuprofen-glucuronide + UDP  (endoplasmic reticulum)
   Genes: UGT1A3 or UGT1A9 or UGT2B7

78. 3HIBUPGLUC Sitr (3HIBUPGLUC_Sitr)
   3-hydroxy S-ibuprofen-glucuronide [endoplasmic reticulum] ⇌ 3-hydroxy S-ibuprofen-glucuronide [cytosol]

79. Release of 3-hydroxy S-ibuprofen-glucuronide into hepatic vein (3HIBUPGLUC_Sthv)
   3-hydroxy S-ibuprofen-glucuronide [cytosol] ⇌ 3-hydroxy S-ibuprofen-glucuronide [extracellular space]

80. Passive diffusion of ibuprofen S (IBUP_Stdu)
   Ibuprofen-S [extracellular space] ⇌ Ibuprofen-S [cytosol]

81. Uptake of ibuprofen-R into hepatocytes (IBUP_Rtdhep)
   Ibuprofen-R [extracellular space] + Urate [cytosol] ⇌ Ibuprofen-R [cytosol] + Urate [extracellular space]

82. Uptake of Losartan-E3174 into hepatocytes via diffusion (LST4EXPTDhc)
   Losartan-E3174/ losartan-M6 [extracellular space] ⇌ Losartan-E3174/ losartan-M6 [cytosol]

83. Uptake of Losartan-E3174 into hepatocytes (LST4EXPthc)
   Chloride [cytosol] + Losartan-E3174/ losartan-M6 [extracellular space] ⇌ Chloride [extracellular space] + Losartan-E3174/ losartan-M6 [cytosol]

84. Uptake of Losartan-N2-glucuronide / Losartan-M7 into hepatocytes (LSTNM7thc)
   Chloride [cytosol] + Losartan-N2-glucuronide / Losartan-M7 [extracellular space] ⇌ Chloride [extracellular space] + Losartan-N2-glucuronide / Losartan-M7 [cytosol]

85. Uptake of losartan via antiport into enterocytes (LSTNRATt)
   Chloride [cytosol] + Losartan [extracellular space] ⇌ Chloride [extracellular space] + Losartan [cytosol]

86. Efflux of Torasemide-M1 into hepatic vein (TMDM1OATt)
   Chloride [extracellular space] + Torasemide-M1 [cytosol] ⇌ Chloride [cytosol] + Torasemide-M1 [extracellular space]

87. Efflux of Torasemide-M3 into hepatic vein (TMDM3OATt)
   Chloride [extracellular space] + Torasemide-M3 [cytosol] ⇌ Chloride [cytosol] + Torasemide-M3 [extracellular space]

88. Efflux of Torasemide-M5 into hepatic vein (TMDM5OATt)
   Chloride [extracellular space] + Torasemide-M5 [cytosol] ⇌ Chloride [cytosol] + Torasemide-M5 [extracellular space]

89. Efflux of Torasemide into hepatic vein (TMDOATtev)
   Chloride [extracellular space] + Torasemide [cytosol] ⇌ Chloride [cytosol] + Torasemide [extracellular space]

90. Uptake of torasemide into enterocytes via diffusion (TMDtd)
   Torasemide [extracellular space] ⇌ Torasemide [cytosol]

91. TMDitr
   Torasemide [cytosol] ⇌ Torasemide [endoplasmic reticulum]

92. Tolyl methylhydroxylation of torasemide in hepatocytes (TMDM1hr)
   H+ + NADPH + O2 + Torasemide → H2O + NADP+ + Torasemide-M1  (endoplasmic reticulum)
   Genes: CYP2C9

93. Oxidation of torasemide-M1 to M5 in hepatocytes (TMDM5hr)
   O2 + Torasemide-M1 → H2O + H+ + Torasemide-M5  (endoplasmic reticulum)
   Genes: CYP2C9

94. TMDM5itr
   Torasemide-M5 [cytosol] ⇌ Torasemide-M5 [endoplasmic reticulum]

95. TMDM1itr
   Torasemide-M1 [endoplasmic reticulum] ⇌ Torasemide-M1 [cytosol]

96. Hydroxylation of torasemide to torasemide-M3 in hepatocytes (TMDM3hr)
   H+ + NADPH + O2 + Torasemide → H2O + NADP+ + Torasemide-M3  (endoplasmic reticulum)

97. TMDM3itr
   Torasemide-M3 [cytosol] ⇌ Torasemide-M3 [endoplasmic reticulum]

98. Uptake of torasemide into enterocytes via antiport (TMDOATPtsc)
   Bicarbonate [cytosol] + Torasemide [extracellular space] ⇌ Bicarbonate [extracellular space] + Torasemide [cytosol]

99. Uptake of 2-hydroxy-atorvastatin-acid into hepatocytes (2HATVACIDthc)
   2-hydroxy-atorvastatin-acid / ortho-hydroxy-atorvastatin acid [extracellular space] + Bicarbonate [cytosol] ⇌ 2-hydroxy-atorvastatin-acid / ortho-hydroxy-atorvastatin acid [cytosol] + Bicarbonate [extracellular space]
   Genes: SLCO1B1 or SLCO2B1

100. 2HATVACIDitr
   2-hydroxy-atorvastatin-acid / ortho-hydroxy-atorvastatin acid [endoplasmic reticulum] ⇌ 2-hydroxy-atorvastatin-acid / ortho-hydroxy-atorvastatin acid [cytosol]

101. Conversion of 2-hydroxy-atorvastatin-acid to its lactone form in hepatocytes (2HATVLAChc)
   2-hydroxy-atorvastatin-acid / ortho-hydroxy-atorvastatin acid + ATP → 2-hydroxy-atorvastatin-lactone / ortho-hydroxy-atorvastatin lactone + AMP + Diphosphate  (cytosol)

102. Uptake of 2-hydroxy-atorvastatin-lactone into hepatocytes (2HATVLACthc)
   2-hydroxy-atorvastatin-lactone / ortho-hydroxy-atorvastatin lactone [extracellular space] + Bicarbonate [cytosol] ⇌ 2-hydroxy-atorvastatin-lactone / ortho-hydroxy-atorvastatin lactone [cytosol] + Bicarbonate [extracellular space]
   Genes: SLCO1B1 or SLCO2B1

103. Conversion of 2-hydroxy-atorvastatin-lactone to its acid form in hepatocytes (2HATVACIDhc)
   2-hydroxy-atorvastatin-lactone / ortho-hydroxy-atorvastatin lactone + H2O → 2-hydroxy-atorvastatin-acid / ortho-hydroxy-atorvastatin acid + H+  (cytosol)
   Genes: PON3

104. Efflux of 2-hydroxy-atorvastatin-acid into bile (2HATVACIDteb)
   2-hydroxy-atorvastatin-acid / ortho-hydroxy-atorvastatin acid [cytosol] + ATP [cytosol] + H2O [cytosol] → 2-hydroxy-atorvastatin-acid / ortho-hydroxy-atorvastatin acid [extracellular space] + ADP [cytosol] + H+ [cytosol] + Phosphate [cytosol]
   Genes: ABCC2 or ABCB1

105. Efflux of 2-hydroxy-atorvastatin-acid into portal blood (2HATVACIDtep)
   2-hydroxy-atorvastatin-acid / ortho-hydroxy-atorvastatin acid [cytosol] ⇌ 2-hydroxy-atorvastatin-acid / ortho-hydroxy-atorvastatin acid [extracellular space]

106. Efflux of 2-hydroxy-atorvastatin-lactone into bile (2HATVLACteb)
   2-hydroxy-atorvastatin-lactone / ortho-hydroxy-atorvastatin lactone [cytosol] + ATP [cytosol] + H2O [cytosol] → 2-hydroxy-atorvastatin-lactone / ortho-hydroxy-atorvastatin lactone [extracellular space] + ADP [cytosol] + H+ [cytosol] + Phosphate [cytosol]
   Genes: ABCC2 or ABCB1

107. Efflux of 2-hydroxy-atorvastatin-lactone into portal blood (2HATVLACtep)
   2-hydroxy-atorvastatin-lactone / ortho-hydroxy-atorvastatin lactone [cytosol] ⇌ 2-hydroxy-atorvastatin-lactone / ortho-hydroxy-atorvastatin lactone [extracellular space]

108. Uptake of 3-alpha-5-beta-dihydroxy pravastatin by hepatocytes (35DHPVSthc)
   3'-alpha,5'beta-dihydroxy-pravastatin / 3'-alpha5'beta6'beta-trihydroxy pravastatin [extracellular space] + Bicarbonate [cytosol] ⇌ 3'-alpha,5'beta-dihydroxy-pravastatin / 3'-alpha5'beta6'beta-trihydroxy pravastatin [cytosol] + Bicarbonate [extracellular space]
   Genes: SLCO1B1 or SLCO2B1

109. 3-alpha-5-beta-dihydroxy pravastatin exit into portal blood (35DHPVStep)
   3'-alpha,5'beta-dihydroxy-pravastatin / 3'-alpha5'beta6'beta-trihydroxy pravastatin [cytosol] ⇌ 3'-alpha,5'beta-dihydroxy-pravastatin / 3'-alpha5'beta6'beta-trihydroxy pravastatin [extracellular space]

110. 35DHPVSitr
   3'-alpha,5'beta-dihydroxy-pravastatin / 3'-alpha5'beta6'beta-trihydroxy pravastatin [endoplasmic reticulum] ⇌ 3'-alpha,5'beta-dihydroxy-pravastatin / 3'-alpha5'beta6'beta-trihydroxy pravastatin [cytosol]

111. Uptake of atorvastatin by enterocytes (ATVACIDOATPtu)
   Atorvastatin-acid [extracellular space] + Bicarbonate [cytosol] ⇌ Atorvastatin-acid [cytosol] + Bicarbonate [extracellular space]
   Genes: SLCO2B1

112. Lactonization of atorvastatin in hepatocytes (ATVLAChc)
   ATP + Atorvastatin-acid → AMP + Atorvastatin-lactone + Diphosphate  (cytosol)

113. Passive diffusion of atorvastatin lactone into hepatocytes (ATVLACtdhc)
   Atorvastatin-lactone [extracellular space] ⇌ Atorvastatin-lactone [cytosol]

114. Efflux of atorvastatin lactone by P-gp from the enterocytes into lumen (ATVLACtu)
   ATP [cytosol] + Atorvastatin-lactone [cytosol] + H2O [cytosol] → ADP [cytosol] + Atorvastatin-lactone [extracellular space] + H+ [cytosol] + Phosphate [cytosol]
   Genes: ABCB1

115. Uptake of atorvastatin-lactone into hepatocytes (ATVLACThc)
   Atorvastatin-lactone [extracellular space] + Bicarbonate [cytosol] ⇌ Atorvastatin-lactone [cytosol] + Bicarbonate [extracellular space]
   Genes: SLCO1B1 or SLCO2B1

116. Conversion of lactone to acid form of atorvastatin in hepatocytes (ATVACIDhc)
   Atorvastatin-lactone + H2O → Atorvastatin-acid + H+  (cytosol)
   Genes: PON3

117. Passive diffusion of atorvastatin into enterocytes (ATVACIDtdu)
   Atorvastatin-acid [extracellular space] ⇌ Atorvastatin-acid [cytosol]

118. Efflux of atorvastatin acid by P-gp from the enterocytes into lumen (ATVACIDtu)
   ATP [cytosol] + Atorvastatin-acid [cytosol] + H2O [cytosol] → ADP [cytosol] + Atorvastatin-acid [extracellular space] + H+ [cytosol] + Phosphate [cytosol]
   Genes: ABCB1

119. Uptake of atorvastatin by enterocytes by MCT1 (ATVACIDMCTtu)
   Atorvastatin-acid [extracellular space] + H+ [extracellular space] ⇌ Atorvastatin-acid [cytosol] + H+ [cytosol]
   Genes: SLC16A1

120. ATVACIDitr
   Atorvastatin-acid [cytosol] ⇌ Atorvastatin-acid [endoplasmic reticulum]

121. Oxidation of atorvastatin acid to 2-hydroxy-atorvastatin-acid in hepatocytes (2HATVACIDOXDhc)
   Atorvastatin-acid + H+ + NADPH + O2 → 2-hydroxy-atorvastatin-acid / ortho-hydroxy-atorvastatin acid + H2O + NADP+  (endoplasmic reticulum)
   Genes: CYP3A4 or CYP3A5 or CYP2C8

122. Glucuronidation of 2-hydroxy-atorvastatin-acid in hepatocytes (2HATVACIDGLUChr)
   2-hydroxy-atorvastatin-acid / ortho-hydroxy-atorvastatin acid + UDP-D-glucuronate → 2-hydroxy-atorvastatin-acyl-glucuronide + UDP  (endoplasmic reticulum)
   Genes: UGT1A3 or UGT1A4

123. 2HATVACIDGLUCitr
   2-hydroxy-atorvastatin-acyl-glucuronide [endoplasmic reticulum] ⇌ 2-hydroxy-atorvastatin-acyl-glucuronide [cytosol]

124. Efflux of 2-hydroxy-atorvastatin-acyl-glucuronide into bile (2HATVACIDGLUCteb)
   2-hydroxy-atorvastatin-acyl-glucuronide [cytosol] + ATP [cytosol] + H2O [cytosol] → 2-hydroxy-atorvastatin-acyl-glucuronide [extracellular space] + ADP [cytosol] + H+ [cytosol] + Phosphate [cytosol]
   Genes: ABCC2 or ABCB1

125. Oxidation of atorvastatin acid to 4-hydroxy-atorvastatin-acid in hepatocytes (4HATVACIDOXDhc)
   Atorvastatin-acid + H+ + NADPH + O2 → 4-hydroxy-atorvastatin-acid / para-hydroxy-atorvastatin acid + H2O + NADP+  (endoplasmic reticulum)
   Genes: CYP3A4 or CYP3A5 or CYP2C8

126. 4HATVACIDitr
   4-hydroxy-atorvastatin-acid / para-hydroxy-atorvastatin acid [endoplasmic reticulum] ⇌ 4-hydroxy-atorvastatin-acid / para-hydroxy-atorvastatin acid [cytosol]

127. Efflux of 4-hydroxy-atorvastatin-acid into bile (4HATVACIDteb)
   4-hydroxy-atorvastatin-acid / para-hydroxy-atorvastatin acid [cytosol] + ATP [cytosol] + H2O [cytosol] → 4-hydroxy-atorvastatin-acid / para-hydroxy-atorvastatin acid [extracellular space] + ADP [cytosol] + H+ [cytosol] + Phosphate [cytosol]
   Genes: ABCC2 or ABCB1

128. Efflux of 4-hydroxy-atorvastatin-acid into portal blood (4HATVACIDtep)
   4-hydroxy-atorvastatin-acid / para-hydroxy-atorvastatin acid [cytosol] ⇌ 4-hydroxy-atorvastatin-acid / para-hydroxy-atorvastatin acid [extracellular space]

129. Uptake of 4-hydroxy-atorvastatin-acid into hepatocytes (4HATVACIDthc)
   4-hydroxy-atorvastatin-acid / para-hydroxy-atorvastatin acid [extracellular space] + Bicarbonate [cytosol] ⇌ 4-hydroxy-atorvastatin-acid / para-hydroxy-atorvastatin acid [cytosol] + Bicarbonate [extracellular space]
   Genes: SLCO1B1 or SLCO2B1

130. Conversion of 4-hydroxy-atorvastatin-lactone to its acid form in hepatocytes (4HATVLAChc)
   4-hydroxy-atorvastatin-acid / para-hydroxy-atorvastatin acid + ATP → 4-hydroxy-atorvastatin-lactone / para-hydroxy-atorvastatin lactone + AMP + Diphosphate  (cytosol)

131. Conversion of 4-hydroxy-atorvastatin-lactone to its acid form in hepatocytes (4HATVACIDhc)
   4-hydroxy-atorvastatin-lactone / para-hydroxy-atorvastatin lactone + H2O → 4-hydroxy-atorvastatin-acid / para-hydroxy-atorvastatin acid + H+  (cytosol)
   Genes: PON3

132. Efflux of 4-hydroxy-atorvastatin-lactone into bile (4HATVLACteb)
   4-hydroxy-atorvastatin-lactone / para-hydroxy-atorvastatin lactone [cytosol] + ATP [cytosol] + H2O [cytosol] → 4-hydroxy-atorvastatin-lactone / para-hydroxy-atorvastatin lactone [extracellular space] + ADP [cytosol] + H+ [cytosol] + Phosphate [cytosol]
   Genes: ABCC2 or ABCB1

133. Efflux of 4-hydroxy-atorvastatin-lactone into portal blood (4HATVLACtep)
   4-hydroxy-atorvastatin-lactone / para-hydroxy-atorvastatin lactone [cytosol] ⇌ 4-hydroxy-atorvastatin-lactone / para-hydroxy-atorvastatin lactone [extracellular space]

134. Uptake of 4-hydroxy-atorvastatin-lactone into hepatocytes (4HATVLACthc)
   4-hydroxy-atorvastatin-lactone / para-hydroxy-atorvastatin lactone [extracellular space] + Bicarbonate [cytosol] ⇌ 4-hydroxy-atorvastatin-lactone / para-hydroxy-atorvastatin lactone [cytosol] + Bicarbonate [extracellular space]
   Genes: SLCO1B1 or SLCO2B1

135. 4HATVLACitr
   4-hydroxy-atorvastatin-lactone / para-hydroxy-atorvastatin lactone [endoplasmic reticulum] ⇌ 4-hydroxy-atorvastatin-lactone / para-hydroxy-atorvastatin lactone [cytosol]

136. Uptake of rosuvastatin by enterocytes (RSVtu)
   Bicarbonate [cytosol] + Rosuvastatin [extracellular space] ⇌ Bicarbonate [extracellular space] + Rosuvastatin [cytosol]
   Genes: SLCO1A2 or SLCO2B1

137. Uptake of 3-hydroxy pravastatin by hepatocytes (3HPVSthc)
   3'-S-hydroxy-pravastatin [extracellular space] + Bicarbonate [cytosol] ⇌ 3'-S-hydroxy-pravastatin [cytosol] + Bicarbonate [extracellular space]
   Genes: SLCO1B1 or SLCO2B1

138. Efflux of 3-S-hydroxy-pravastatin into bile (3HPVSteb)
   3'-S-hydroxy-pravastatin [cytosol] + ATP [cytosol] + H2O [cytosol] → 3'-S-hydroxy-pravastatin [extracellular space] + ADP [cytosol] + H+ [cytosol] + Phosphate [cytosol]
   Genes: ABCC2 or ABCG2 or ABCB11

139. 3-hydroxy pravastatin exit into portal blood (3HPVStep)
   3'-S-hydroxy-pravastatin [cytosol] ⇌ 3'-S-hydroxy-pravastatin [extracellular space]

140. 3HPVSitr
   3'-S-hydroxy-pravastatin [endoplasmic reticulum] ⇌ 3'-S-hydroxy-pravastatin [cytosol]

141. 3HPVSCOAhc
   3'-S-hydroxy-pravastatin + ATP + CoA → 3'-S-hydroxy-pravastatin-CoA + AMP + Diphosphate  (cytosol)

142. 3HPVSCOAitm
   3'-S-hydroxy-pravastatin-CoA [mitochondria] ⇌ 3'-S-hydroxy-pravastatin-CoA [cytosol]

143. 3HPVSCOAitx
   3'-S-hydroxy-pravastatin-CoA [cytosol] ⇌ 3'-S-hydroxy-pravastatin-CoA [peroxisome/glyoxysome]

144. Beta oxidation of 3-S-hydroxy-pravastatin-CoA to tetranor-CoA in hepatocytes, peroxisomes (3HPVSTETCOAhcx)
   3'-S-hydroxy-pravastatin-CoA + 2 CoA + 2 H2O + 2 NAD+ + O2 → 3'-S-hydroxy-pravastatin-tetranor-CoA + 2 Acetyl-CoA + 2 Hydrogen peroxide + 2 H+ + 2 NADH  (peroxisome/glyoxysome)
   Genes: ACOX1 or EHHADH or HSD17B4 or ACAA1

145. 3HPVSTETCOAitx
   3'-S-hydroxy-pravastatin-tetranor-CoA [peroxisome/glyoxysome] ⇌ 3'-S-hydroxy-pravastatin-tetranor-CoA [cytosol]

146. 3HPVSTETCOAitm
   3'-S-hydroxy-pravastatin-tetranor-CoA [mitochondria] ⇌ 3'-S-hydroxy-pravastatin-tetranor-CoA [cytosol]

147. 3HPVSTEThc
   3'-S-hydroxy-pravastatin-tetranor-CoA + H2O → 3'-S-hydroxy-pravastatin-tetranor + CoA + H+  (cytosol)

148. Efflux of 3-S-hydroxy-pravastatin-tetranor into bile (3HPVSTETteb)
   3'-S-hydroxy-pravastatin-tetranor [cytosol] + ATP [cytosol] + H2O [cytosol] → 3'-S-hydroxy-pravastatin-tetranor [extracellular space] + ADP [cytosol] + H+ [cytosol] + Phosphate [cytosol]
   Genes: ABCC2 or ABCG2 or ABCB11

149. Exit of 3-S-hydroxy-pravastatin-tetranor into hepatic vein (3HPVSTETtev)
   3'-S-hydroxy-pravastatin-tetranor [cytosol] ⇌ 3'-S-hydroxy-pravastatin-tetranor [extracellular space]

150. Uptake of 3-alpha-iso-pravastatin by hepatocytes (3ISPVSthc)
   3-alpha-iso-pravastatin [extracellular space] + Bicarbonate [cytosol] ⇌ 3-alpha-iso-pravastatin [cytosol] + Bicarbonate [extracellular space]
   Genes: SLCO1B1 or SLCO2B1

151. Efflux of 3-alpha-iso-pravastatin into bile (3ISPVSteb)
   3-alpha-iso-pravastatin [cytosol] + ATP [cytosol] + H2O [cytosol] → 3-alpha-iso-pravastatin [extracellular space] + ADP [cytosol] + H+ [cytosol] + Phosphate [cytosol]
   Genes: ABCC2 or ABCG2 or ABCB11

152. 3-alpha-iso-pravastatin exit into portal blood (3ISPVStep)
   3-alpha-iso-pravastatin [cytosol] ⇌ 3-alpha-iso-pravastatin [extracellular space]

153. 3ISPVSitr
   3-alpha-iso-pravastatin [endoplasmic reticulum] ⇌ 3-alpha-iso-pravastatin [cytosol]

154. Uptake of 6-epi-pravastatin by hepatocytes (6EPVSthc)
   6-epipravastatin [extracellular space] + Bicarbonate [cytosol] ⇌ 6-epipravastatin [cytosol] + Bicarbonate [extracellular space]
   Genes: SLCO1B1 or SLCO2B1

155. Efflux of 6-epipravastatin into bile (6EPSteb)
   6-epipravastatin [cytosol] + ATP [cytosol] + H2O [cytosol] → 6-epipravastatin [extracellular space] + ADP [cytosol] + H+ [cytosol] + Phosphate [cytosol]
   Genes: ABCC2 or ABCG2 or ABCB11

156. 6-epi-pravastatin exit into portal blood (6EPVStep)
   6-epipravastatin [cytosol] ⇌ 6-epipravastatin [extracellular space]

157. Cerivastatin uptake by hepatocytes (CRVSthc)
   Cerivastatin [extracellular space] + Bicarbonate [cytosol] ⇌ Cerivastatin [cytosol] + Bicarbonate [extracellular space]
   Genes: SLCO1B1

158. Efflux of cerivastatin by P-gp or BCRP from the enterocytes into lumen (CRVSATPtu)
   ATP [cytosol] + Cerivastatin [cytosol] + H2O [cytosol] → ADP [cytosol] + Cerivastatin [extracellular space] + H+ [cytosol] + Phosphate [cytosol]
   Genes: ABCB1 or ABCG2

159. Cerivastatin uptake by hepatocytes by active transport (CRVSATPthc)
   ATP [cytosol] + Cerivastatin [extracellular space] + H2O [cytosol] → ADP [cytosol] + Cerivastatin [cytosol] + H+ [cytosol] + Phosphate [cytosol]

160. Cerivastatin uptake by enterocytes (CRVStu)
   Cerivastatin [extracellular space] ⇌ Cerivastatin [cytosol]

161. CRVSitr
   Cerivastatin [cytosol] ⇌ Cerivastatin [endoplasmic reticulum]

162. Demethylation of cerivastatin to M1 in hepatocytes (CRVSM1hc)
   S-Adenosyl-L-homocysteine + Cerivastatin + 2 H+ + NADPH + O2 → S-Adenosyl-L-methionine + Cerivastatin-M1 + Hydrogen peroxide + NADP+  (endoplasmic reticulum)
   Genes: CYP2C8 or CYP3A4

163. Spontaneous conversion of glucuronide to cerivastatin-M22 in hepatocytes (CRVSM22hc)
   S-Adenosyl-L-methionine + Cerivastatin-M1-glucuronide → S-Adenosyl-L-homocysteine + Cerivastatin-M22 + D-Glucuronate + H+  (endoplasmic reticulum)

164. Demethylation of 13-O-desmethyl-tacrolimus to 13,31-O-Didesmethyl-tacrolimus in hepatocytes (1331TAALThr)
   13-O-desmethyl tacrolimus, 13-DMT or M-I + S-Adenosyl-L-homocysteine + H+ → 13,31-O-Didesmethyl-tacrolimus + S-Adenosyl-L-methionine  (endoplasmic reticulum)

165. 13HTACRitr
   13,31-O-Didesmethyl-tacrolimus [endoplasmic reticulum] ⇌ 13,31-O-Didesmethyl-tacrolimus [cytosol]

166. Efflux of 13,31-O-Didesmethyl-tacrolimus into bile (1331TACRteb)
   13,31-O-Didesmethyl-tacrolimus [cytosol] + ATP [cytosol] + H2O [cytosol] → 13,31-O-Didesmethyl-tacrolimus [extracellular space] + ADP [cytosol] + H+ [cytosol] + Phosphate [cytosol]

167. Exit of 13,31-O-Didesmethyl-tacrolimus into hepatic vein (1331TACRtev)
   13,31-O-Didesmethyl-tacrolimus [cytosol] → 13,31-O-Didesmethyl-tacrolimus [extracellular space]

168. Spontaneous conversion of glucuronide to cerivastatin-M31 in hepatocytes (CRVSM31hc)
   S-Adenosyl-L-methionine + Cerivastatin-M23-glucuronide → S-Adenosyl-L-homocysteine + Cerivastatin-M31 + D-Glucuronate + H+  (endoplasmic reticulum)

169. Demethylation of 31-O-desmethyl-tacrolimus to 13,31-O-Didesmethyl-tacrolimus in hepatocytes (1331TACRhr)
   31-DMT or M-II, 31-O-desmethyl tacrolimus + S-Adenosyl-L-homocysteine + H+ → 13,31-O-Didesmethyl-tacrolimus + S-Adenosyl-L-methionine  (endoplasmic reticulum)

170. TMACMPhr
   S-Adenosyl-L-methionine + H+ + NADPH + NAPQI + O2 + 3'-Phosphoadenylyl sulfate → S-Adenosyl-L-homocysteine + H2O + NADP+ + Adenosine 3',5'-bisphosphate + Thiomethyl-conjugate-acetaminophen  (endoplasmic reticulum)

171. Demthylation of tacrolimus to 13-O-desmethyl tacrolimus in hepatocytes (13DMThr)
   S-Adenosyl-L-homocysteine + H+ + Tacrolimus → 13-O-desmethyl tacrolimus, 13-DMT or M-I + S-Adenosyl-L-methionine  (endoplasmic reticulum)

172. Demthylation of 13-O-desmethyl tacrolimus to 13,15-O-didesmethyl tacrolimus in hepatocytes (1513DTACRhr)
   13-O-desmethyl tacrolimus, 13-DMT or M-I + S-Adenosyl-L-homocysteine + H+ → 13,15-O-didesmethyl tacrolimus + S-Adenosyl-L-methionine  (endoplasmic reticulum)

173. 1513TACRitr
   13,15-O-didesmethyl tacrolimus [endoplasmic reticulum] ⇌ 13,15-O-didesmethyl tacrolimus [cytosol]

174. Efflux of 13,15-O-didesmethyl tacrolimus into intestinal lumen by ABC transporter (1513TACRtu)
   13,15-O-didesmethyl tacrolimus [cytosol] + ATP [cytosol] + H2O [cytosol] → 13,15-O-didesmethyl tacrolimus [extracellular space] + ADP [cytosol] + H+ [cytosol] + Phosphate [cytosol]

175. Exit of 13,15-O-didesmethyl tacrolimus into portal blood (1513TACRtep)
   13,15-O-didesmethyl tacrolimus [cytosol] ⇌ 13,15-O-didesmethyl tacrolimus [extracellular space]

176. 13DMTitr
   13-O-desmethyl tacrolimus, 13-DMT or M-I [endoplasmic reticulum] ⇌ 13-O-desmethyl tacrolimus, 13-DMT or M-I [cytosol]

177. Efflux of 13-O-desmethyl tacrolimus into intestinal lumen by ABC transporter (13DMTtu)
   13-O-desmethyl tacrolimus, 13-DMT or M-I [cytosol] + ATP [cytosol] + H2O [cytosol] → 13-O-desmethyl tacrolimus, 13-DMT or M-I [extracellular space] + ADP [cytosol] + H+ [cytosol] + Phosphate [cytosol]

178. Exit of 13-O-desmethyl tacrolimus into portal blood (13DMTtep)
   13-O-desmethyl tacrolimus, 13-DMT or M-I [cytosol] ⇌ 13-O-desmethyl tacrolimus, 13-DMT or M-I [extracellular space]

179. Demthylation of 15-O-desmethyl tacrolimus to 13,15-O-didesmethyl tacrolimus in hepatocytes (1513DTALThr)
   15-DMT or M-III, 15-O-desmethyl tacrolimus + S-Adenosyl-L-homocysteine + H+ → 13,15-O-didesmethyl tacrolimus + S-Adenosyl-L-methionine  (endoplasmic reticulum)

180. Demethylation of 31-O-desmethyl tacrolimus to 15, 31-O-Didesmethyl-tacrolimus in hepatocytes (1531TALThr)
   31-DMT or M-II, 31-O-desmethyl tacrolimus + S-Adenosyl-L-homocysteine + H+ → 15, 31-O-Didesmethyl-tacrolimus + S-Adenosyl-L-methionine  (endoplasmic reticulum)

181. 1531TACRitr
   15, 31-O-Didesmethyl-tacrolimus [endoplasmic reticulum] ⇌ 15, 31-O-Didesmethyl-tacrolimus [cytosol]

182. Exit of 15, 31-O-Didesmethyl-tacrolimus into hepatic vein (1531TACRtev)
   15, 31-O-Didesmethyl-tacrolimus [cytosol] → 15, 31-O-Didesmethyl-tacrolimus [extracellular space]